Gut microbiome atlas model msp_0017: genome-scale metabolic model of Roseburia intestinalis (metagenomic species pangenome msp_0017)
An automatically built model of a metagenomic species pangenome from the Human Gut Microbiome Atlas. It has no gene rules.

The model has 1997 reactions, 1917 metabolites and 0 genes. Metabolites by compartment: cytosol 1753, boundary 159, extracellular 4, extracellularC 1.
The model file names no subsystems; reactions are grouped by the subsystem or pathway that their identifiers have in BiGG, VMH, KEGG or MetaCyc, so a group may be only a fragment of its pathway.

Subsystems (reactions, genes):
- Reactions with no subsystem: 582, 0
- Transport: 172, 0
- Exchange and demand reactions: 149, 0
- Purine metabolism: 83, 0
- Pyrimidine metabolism: 58, 0
- Porphyrin and chlorophyll metabolism: 44, 0
- Fatty acid biosynthesis: 41, 0
- Amino sugar and nucleotide sugar metabolism: 31, 0
- Cysteine and methionine metabolism: 31, 0
- Arginine and proline metabolism: 29, 0
- Glycine, serine and threonine metabolism: 26, 0
- Galactose metabolism: 26, 0
- Starch and sucrose metabolism: 24, 0
- Pentose and glucuronate interconversions: 23, 0
- Glycolysis / Gluconeogenesis: 21, 0
- Nicotinate and nicotinamide metabolism: 19, 0
- Phenylalanine, tyrosine and tryptophan biosynthesis: 19, 0
- Metabolism of xenobiotics by cytochrome P450: 19, 0
- Alanine, aspartate and glutamate metabolism: 18, 0
- Aminoacyl-tRNA biosynthesis: 18, 0
- Fructose and mannose metabolism: 17, 0
- Terpenoid backbone biosynthesis: 17, 0
- Lysine biosynthesis: 16, 0
- Pentose phosphate pathway: 16, 0
- Folate biosynthesis: 15, 0
- Ubiquinone and other terpenoid-quinone biosynthesis: 15, 0
- Glycerophospholipid metabolism: 15, 0
- Glycerolipid metabolism: 14, 0
- One carbon pool by folate: 14, 0
- Pantothenate and CoA biosynthesis: 13, 0
- Valine, leucine and isoleucine biosynthesis: 13, 0
- Histidine metabolism: 13, 0
- Pyruvate metabolism: 12, 0
- Butanoate metabolism: 12, 0
- Drug metabolism - other enzymes: 12, 0
- Riboflavin metabolism: 10, 0
- Phenylalanine metabolism: 10, 0
- Citrate cycle (TCA cycle): 10, 0
- Glyoxylate and dicarboxylate metabolism: 10, 0
- Propanoate metabolism: 10, 0
- Thiamine metabolism: 10, 0
- Lipopolysaccharide biosynthesis: 10, 0
- Peptidoglycan biosynthesis: 10, 0
- Vitamin B6 metabolism: 9, 0
- Phenylpropanoid biosynthesis: 9, 0
- Methane metabolism: 8, 0
- Glutathione metabolism: 8, 0
- Primary bile acid biosynthesis: 8, 0
- Steroid hormone biosynthesis: 8, 0
- Streptomycin biosynthesis: 7, 0
- Sulfur metabolism: 7, 0
- Selenocompound metabolism: 7, 0
- Nitrogen metabolism: 6, 0
- Fatty Acid Degradation: 6, 0
- Valine, leucine and isoleucine degradation: 6, 0
- Aminobenzoate degradation: 6, 0
- Sphingolipid metabolism: 6, 0
- Chloroalkane and chloroalkene degradation: 6, 0
- Biosynthesis of unsaturated fatty acids: 6, 0
- beta-Alanine metabolism: 5, 0
- Phosphonate and phosphinate metabolism: 5, 0
- Tryptophan metabolism: 5, 0
- Inositol phosphate metabolism: 5, 0
- Benzoate degradation: 5, 0
- Chlorocyclohexane and chlorobenzene degradation: 5, 0
- Carbon fixation in photosynthetic organisms: 4, 0
- Biotin metabolism: 4, 0
- Tyrosine metabolism: 4, 0
- Styrene degradation: 4, 0
- alpha-Linolenic acid metabolism: 4, 0
- Caffeine metabolism: 4, 0
- Geraniol degradation: 4, 0
- D-Glutamine and D-glutamate metabolism: 3, 0
- D-Alanine metabolism: 3, 0
- Lysine degradation: 3, 0
- Polyketide sugar unit biosynthesis: 3, 0
- Steroid biosynthesis: 3, 0
- Ether lipid metabolism: 3, 0
- Biosynthesis of vancomycin group antibiotics: 3, 0
- Nitrotoluene degradation: 3, 0
- phytyl diphosphate biosynthesis: 3, 0
- Taurine and hypotaurine metabolism: 2, 0
- Synthesis and degradation of ketone bodies: 2, 0
- Fatty acid elongation: 2, 0
- L-idonate degradation: 2, 0
- Cyanoamino acid metabolism: 2, 0
- Caprolactam degradation: 2, 0
- Butirosin and neomycin biosynthesis: 2, 0
- Naphthalene degradation: 2, 0
- Arachidonic acid metabolism: 2, 0
- adenosylcobalamin biosynthesis II (aerobic): 2, 0
- tetrahydropteridine recycling: 2, 0
- Ascorbate and aldarate metabolism: 2, 0
- superpathway of fatty acid biosynthesis II (plant): 2, 0
- Drug metabolism - cytochrome P450: 2, 0
- (aminomethyl)phosphonate degradation: 1, 0
- pyruvate fermentation to acetate and lactate I: 1, 0
- superoxide radicals degradation: 1, 0
- glucose and glucose-1-phosphate degradation: 1, 0
- superpathway of chorismate metabolism: 1, 0
- S-methyl-5-thio-alpha-D-ribose 1-phosphate degradation II: 1, 0
- Carbon fixation pathways in prokaryotes: 1, 0
- succinoglycan biosynthesis: 1, 0
- sedoheptulose bisphosphate bypass: 1, 0
- L-lysine biosynthesis I: 1, 0
- C5-Branched dibasic acid metabolism: 1, 0
- Furfural degradation: 1, 0
- methylglyoxal degradation VI: 1, 0
- superpathway of seleno-compound metabolism: 1, 0
- 4-hydroxymandelate degradation: 1, 0
- D-Arginine and D-ornithine metabolism: 1, 0
- enterobacterial common antigen biosynthesis: 1, 0
- lactose degradation II: 1, 0
- poly(ribitol phosphate) wall teichoic acid biosynthesis I (B. subtilis): 1, 0
- acetyl-CoA fermentation to butanoate II: 1, 0
- Xylene degradation: 1, 0
- Isoflavonoid biosynthesis: 1, 0
- Biosynthesis of ansamycins: 1, 0
- colanic acid building blocks biosynthesis: 1, 0
- glycine betaine biosynthesis IV (from glycine): 1, 0
- kojibiose degradation: 1, 0
- long-chain fatty acid activation: 1, 0
- N-Glycan biosynthesis: 1, 0
- S-adenosyl-L-methionine cycle I: 1, 0
- Glycosphingolipid biosynthesis - ganglio series: 1, 0
- UREA CYCLE: 1, 0
- vancomycin resistance I: 1, 0
- superpathway of cytosolic glycolysis (plants), pyruvate dehydrogenase and TCA cycle: 1, 0
- superpathway of branched chain amino acid biosynthesis: 1, 0
- spermine and spermidine degradation I: 1, 0
- superpathway of phospholipid biosynthesis I (bacteria): 1, 0
- Flavone and flavonol biosynthesis: 1, 0
- Fluorobenzoate degradation: 1, 0
- Lipoic acid metabolism: 1, 0
- sulfide oxidation III (persulfide dioxygenase): 1, 0
- ketogluconate metabolism: 1, 0
- Limonene and pinene degradation: 1, 0
- ATP biosynthesis: 1, 0
- L-leucine degradation I: 1, 0

Biomass reaction Biomass_Bacteria: 54.613 H2O + 59.98 ATP + 0.001787 NAD + 4.5e-05 NADH + 0.000335 NADPH + 0.000112 NADP + 0.000168 CoA + 0.01128 NH3 + 0.000223 FAD + 0.000223 Pyridoxal phosphate + 0.000223 S-Adenosyl-L-methionine + 0.000279 Acetyl-CoA + 0.2557 L-Glutamate + 0.000223 Heme + 0.003008 Mn2+ + 0.5953 Glycine + 0.003008 Zn2+ + 0.4991 L-Alanine + 0.2091 GTP + 0.3334 L-Lysine + 0.2342 L-Aspartate + 0.000223 GSH + 0.00376 Sulfate + 0.2874 L-Arginine + 0.1298 CTP + 0.2557 L-Glutamine + 0.2097 L-Serine + 0.000223 TPP + 0.003008 Cu2+ + 0.1493 L-Methionine + 0.1401 UTP + 0.004512 Ca2+ + 0.05523 L-Tryptophan + 0.18 L-Phenylalanine + 0.134 L-Tyrosine + 3.1e-05 Malonyl-CoA + 9.8e-05 Succinyl-CoA + 0.08899 L-Cysteine + 0.000223 Tetrahydrofolate + 0.004512 Cl- + 0.4378 L-Leucine + 0.02481 dATP + 0.03327 Putrescine + 0.0921 L-Histidine + 0.000223 5-10-Methylenetetrahydrofolate + 0.2148 L-Proline + 0.2342 L-Asparagine + 0.003008 Co2+ + 0.4119 L-Valine + 0.2465 L-Threonine + 0.000223 10-Formyltetrahydrofolate + 0.000223 Chorismate + 0.000223 Riboflavin + 0.02561 dGTP + 0.007519 Mg + 0.006744 Spermidine + 0.2823 L-Isoleucine + 0.000223 5-Methyltetrahydrofolate + 0.02561 dCTP + 0.02481 TTP + 0.000223 Siroheme + 5.5e-05 Bactoprenyl diphosphate + 0.006767 Fe2+ + 0.006767 fe3 + 0.001345 two linked disacharide tripeptide murein units (uncrosslinked, middle of chain) + 0.000605 two disacharide linked murein units, tripeptide crosslinked tetrapeptide (A2pm->D-ala) (middle of chain) + 0.005381 two linked disacharide tetrapeptide murein units (uncrosslinked, middle of chain) + 0.005448 two disacharide linked murein units, tetrapeptide corsslinked tetrapeptide (A2pm->D-ala) (middle of chain) + 0.000673 three disacharide linked murein units (tetrapeptide crosslinked tetrapeptide (A2pm->D-ala) & tetrapeptide corsslinked tetrapeptide (A2pm->D-ala)) (middle of chain) => 59.81 ADP + 58.8062 Phosphate + 0.7498 PPi + 59.81 H+ + Biomass